# Cardiolipin Biosynthesis CL(a-13:0/a-25:0/i-22:0/a-25:0)[rac] (SMP0550457)

Organism: Bos taurus
Category: Metabolite Pathway / Metabolic
Propagated by homology from SMP0371620

## Description
Cardiolipin (CL) is an important component of the inner mitochondrial membrane where it constitutes about 20% of the total lipid composition. It is essential for the optimal function of numerous enzymes that are involved in mitochondrial energy metabolism (Wikipedia). Cardiolipin biosynthesis occurs mainly in the mitochondria, but there also exists an alternative synthesis route for CDP-diacylglycerol that takes place in the endoplasmic reticulum. This second route may supplement this pathway. All membrane-localized enzymes are coloured dark green in the image. First, dihydroxyacetone phosphate (or glycerone phosphate) from glycolysis is used by the cytosolic enzyme glycerol-3-phosphate dehydrogenase [NAD(+)] to synthesize sn-glycerol 3-phosphate. Second, the mitochondrial outer membrane enzyme glycerol-3-phosphate acyltransferase esterifies an acyl-group to the sn-1 position of sn-glycerol 3-phosphate to form 1-acyl-sn-glycerol 3-phosphate (lysophosphatidic acid or LPA). Third, the enzyme 1-acyl-sn-glycerol-3-phosphate acyltransferase converts LPA into phosphatidic acid (PA or 1,2-diacyl-sn-glycerol 3-phosphate) by esterifying an acyl-group to the sn-2 position of the glycerol backbone. PA is then transferred to the inner mitochondrial membrane to continue cardiolipin synthesis. Fourth, magnesium-dependent phosphatidate cytidylyltransferase catalyzes the conversion of PA into CDP-diacylglycerol. Fifth, CDP-diacylglycerol--glycerol-3-phosphate 3-phosphatidyltransferase synthesizes phosphatidylglycerophosphate (PGP). Sixth, phosphatidylglycerophosphatase and protein-tyrosine phosphatase dephosphorylates PGP to form phosphatidylglycerol (PG). Last, cardiolipin synthase catalyzes the synthesis of cardiolipin by transferring a phosphatidyl group from a second CDP-diacylglycerol to PG. It requires a divalent metal cation cofactor.

## Reactions among these elements
1. Dihydroxyacetone phosphate + NADH => Glycerol 3-phosphate + NAD; enzyme: Glycerol-3-phosphate dehydrogenase [NAD(+)], cytoplasmic (GPD1)
2. Anteisotridecanoyl-CoA + Glycerol 3-phosphate => Coenzyme A + LysoPA(a-13:0/0:0); enzyme: Glycerol-3-phosphate acyltransferase
3. LysoPA(a-13:0/0:0) + Anteisopentacosanoyl-CoA => PA(a-13:0/a-25:0) + Coenzyme A; enzyme: 1-Acyl-sn-glycerol-3-phosphate acyltransferase epsilon
4. Cytidine triphosphate + PA(a-13:0/a-25:0) => Pyrophosphate + CDP-DG(a-13:0/a-25:0); enzyme: Phosphatidate cytidylyltransferase 2
5. CDP-DG(a-13:0/a-25:0) + Glycerol 3-phosphate => PGP(a-13:0/a-25:0) + Cytidine monophosphate; enzyme: CDP-diacylglycerol--glycerol-3-phosphate 3-phosphatidyltransferase, mitochondrial

## Proteins
Glycerol-3-phosphate dehydrogenase [NAD(+)], cytoplasmic (GPD1, Q5EA88); Glycerol-3-phosphate dehydrogenase [NAD(+)], cytoplasmic (GPD1, Q2HJE6); Phosphatidate cytidylyltransferase 2 (CDS2, A0JNC1); CDP-diacylglycerol--glycerol-3-phosphate 3-phosphatidyltransferase, mitochondrial (PGS1, Q2KJ28); Glycerol-3-phosphate acyltransferase; 1-Acyl-sn-glycerol-3-phosphate acyltransferase epsilon; Phosphatidylglycerophosphatase and protein-tyrosine phosphatase 1; Cardiolipin synthase

## Genes in the diagram
GPAM, AGPAT4, PTPMT1, CRLS1

## Metabolites
Anteisopentacosanoyl-CoA; Anteisotridecanoyl-CoA; CDP-DG(a-13:0/a-25:0); CDP-DG(i-22:0/a-25:0); Coenzyme A; Cytidine monophosphate; Cytidine triphosphate; Dihydroxyacetone phosphate; Glycerol 3-phosphate; Hydrogen Ion; LysoPA(a-13:0/0:0); NAD; NADH; PA(a-13:0/a-25:0); PG(16:0/16:0); PGP(a-13:0/a-25:0); Phosphate; Pyrophosphate; Water

## References
PMID 16305752, PMID 16276094, PMID 19393038